Murein Biosynthesis in an organism or community that the file does not name
Subsystem of JX_bin_15_pep (JianfengLiu1/Biohydrogen_GEMs_iMeta), a genome-scale metabolic model of an organism or community that the file does not name. It holds 5 reactions and 4 genes.
The model file names no subsystems; reactions are grouped by the subsystem or pathway that their identifiers have in BiGG, VMH, KEGG or MetaCyc, so a group may be only a fragment of its pathway.

1. Murein polymerizing transglycosylase
   2 Undecaprenyl-diphospho-N-acetylmuramoyl-(N-acetylglucosamine)-L-ala-D-glu-meso-2,6-diaminopimeloyl-D-ala-D-ala [cytosol] → 2 H+ [cytosol] + Two linked disacharide pentapeptide murein units (uncrosslinked, middle of chain) [periplasm] + 2 Undecaprenyl diphosphate [cytosol]
   Genes: JX_bin_15_GM000709 or JX_bin_15_GM000790 or JX_bin_15_GM000804

2. Murein crosslinking transpeptidase 1A:(A2pm->D-ala) (periplasm)
   Two linked disacharide pentapeptide murein units (uncrosslinked, middle of chain) → D-Alanine + Two disacharide linked murein units, pentapeptide crosslinked tetrapeptide (A2pm->D-ala) (middle of chain)  (periplasm)

3. Murein D,D-carboxypeptidase (murein5px4p) (periplasm), EC 3.4.16.4
   H2O + Two disacharide linked murein units, pentapeptide crosslinked tetrapeptide (A2pm->D-ala) (middle of chain) → D-Alanine + Two disacharide linked murein units, tetrapeptide corsslinked tetrapeptide (A2pm->D-ala) (middle of chain)  (periplasm)
   Genes: JX_bin_15_GM001160

4. Murein D,D-carboxypeptidase (murein5p5p) (periplasm), EC 3.4.16.4
   H2O + Two linked disacharide pentapeptide murein units (uncrosslinked, middle of chain) → D-Alanine + Two linked disacharide pentapeptide and tetrapeptide murein units (uncrosslinked, middle of chain)  (periplasm)
   Genes: JX_bin_15_GM001160

5. Murein D,D-carboxypeptidase (murein5p4p) (periplasm), EC 3.4.16.4
   H2O + Two linked disacharide pentapeptide and tetrapeptide murein units (uncrosslinked, middle of chain) → D-Alanine + Two linked disacharide tetrapeptide murein units (uncrosslinked, middle of chain)  (periplasm)
   Genes: JX_bin_15_GM001160